Organism: Mus musculus
Category: Metabolic

Reactions:
1. NADH + Dihydroxyacetone phosphate + Hydrogen Ion => NAD + Glycerol 3-phosphate; catalyst: Glycerol-3-phosphate dehydrogenase [NAD(+)], cytoplasmic (Gpd1)
2. Isotetracosanoyl-CoA + Glycerol 3-phosphate => Coenzyme A + LPA(i-24:0/0:0); catalyst: Glycerol-3-phosphate acyltransferase 1, mitochondrial (Gpam)
3. Transport: LPA(i-24:0/0:0) [Mitochondrial Outer Membrane] => LPA(i-24:0/0:0) [Endoplasmic Reticulum Membrane]
4. Isotetracosanoyl-CoA + LPA(i-24:0/0:0) => Coenzyme A + PA(i-24:0/i-24:0); catalyst: 1-acyl-sn-glycerol-3-phosphate acyltransferase beta (Agpat2)
5. Water + PA(i-24:0/i-24:0) => Phosphate + DG(i-24:0/i-24:0/0:0); catalyst: Phosphatidate phosphatase LPIN1 (Lpin1)
6. Lauroyl-CoA + DG(i-24:0/i-24:0/0:0) => Coenzyme A + TG(i-24:0/i-24:0/12:0); catalyst: Diacylglycerol O-acyltransferase 1 (Dgat1)

Linked pathways:
Glycolysis via Dihydroxyacetone phosphate

Proteins:
Diacylglycerol O-acyltransferase 1 (Dgat1, Q9Z2A7); Glycerol-3-phosphate acyltransferase 1, mitochondrial (Gpam, Q61586); Phosphatidate phosphatase LPIN1 (Lpin1, Q91ZP3); 1-acyl-sn-glycerol-3-phosphate acyltransferase beta (Agpat2, Q8K3K7); Glycerol-3-phosphate dehydrogenase [NAD(+)], cytoplasmic (Gpd1, P13707)

Metabolites:
Coenzyme A; DG(i-24:0/i-24:0/0:0); Dihydroxyacetone phosphate; Glycerol 3-phosphate; Hydrogen Ion; Isotetracosanoyl-CoA; LPA(i-24:0/0:0); Lauroyl-CoA; NAD; NADH; PA(i-24:0/i-24:0); Phosphate; TG(i-24:0/i-24:0/12:0); Water

Description:
A triglyceride (TG, triacylglycerol, TAG, or triacylglyceride) is an ester derived from glycerol and three fatty acids. Triglycerides are the main constituents of body fat in humans and other animals, as well as vegetable fat. They are also present in the blood to enable the bidirectional transference of adipose fat and blood glucose from the liver, and are a major component of human skin oils (Wikipedia). De novo biosynthesis of triglycerides is also known as the phosphatidic acid pathway, and it is mainly associated with the liver and adipose tissue. All membrane-localized enzymes are coloured dark green in the image. First, dihydroxyacetone phosphate (or glycerone phosphate) from glycolysis is used by the cytosolic enzyme glycerol-3-phosphate dehydrogenase [NAD(+)] to synthesize sn-glycerol 3-phosphate. Second, the mitochondrial outer membrane enzyme glycerol-3-phosphate acyltransferase esterifies an acyl-group to the sn-1 position of sn-glycerol 3-phosphate to form 1-acyl-sn-glycerol 3-phosphate (lysophosphatidic acid or LPA). The next three steps are localized to the endoplasmic reticulum membrane. The enzyme 1-acyl-sn-glycerol-3-phosphate acyltransferase converts LPA into phosphatidic acid (1,2-diacyl-sn-glycerol 3-phosphate) by esterifying an acyl-group to the sn-2 position of the glycerol backbone. Next, magnesium-dependent phosphatidate phosphatase catalyzes the conversion of phosphatidic acid into diacylglycerol. Last, the enzyme diacylglycerol O-acyltransferase synthesizes triacylglycerol from diacylglycerol and a fatty acyl-CoA.

Pathway: De Novo Triacylglycerol Biosynthesis TG(i-24:0/i-24:0/12:0) (SMP0104526, PW105566)